One subsystem of Psychrobacter_sp_S40_bc35_testmultiplegenomes (TheMEMOLab/SalmonMicrobialGenomeAtlas_SMGA), a genome-scale metabolic model of an organism or community that the file does not name: 3 reactions and 4 genes.
The model file names no subsystems; reactions are grouped by the subsystem or pathway that their identifiers have in BiGG, VMH, KEGG or MetaCyc, so a group may be only a fragment of its pathway.

- Hydroxymethylglutaryl CoA <=> Acetyl-CoA + Acetoacetate in the cytosol. S 3 hydroxy 3 methylglutaryl CoA acetoacetate lyase acetyl CoA forming (EC 4.1.3.4), encoded by Psychrobacter_sp._S40_bc35__testmultiplegenomes.RAST.CDS.1470.
- Succinyl-CoA + Acetoacetate <=> Acetoacetyl-CoA + Succinate in the cytosol. succinyl CoA acetoacetate CoA transferase (EC 2.8.3.5), encoded by Psychrobacter_sp._S40_bc35__testmultiplegenomes.RAST.CDS.2977 or Psychrobacter_sp._S40_bc35__testmultiplegenomes.RAST.CDS.2978.
- NAD+ + (R)-3-Hydroxybutanoate <=> H+ + NADH + Acetoacetate in the cytosol. 3 Hydroxybutanoate NAD plus oxidoreductase (EC 1.1.1.30), encoded by Psychrobacter_sp._S40_bc35__testmultiplegenomes.RAST.CDS.2976.

Subsystem: Synthesis and degradation of ketone bodies